Pathway: Degradation of aromatic compounds - Sulfurimonas aquatica
KEGG pathway saqt01220
Organism: Sulfurimonas aquatica (Prokaryotes > Bacteria > Campylobacterota > Sulfurimonas)
Derived from the reference map by orthology, which does not show that the pathway is active here.
Only part of this genome's gene assignments is listed here.
Class: Pathway map

Microorganisms are known to be capable of degrading diverse chemical substances including man-made chemicals in the environment that are mostly aromatic compounds. This diagram illustrates combination patterns of reaction modules for biodegradation of aromatic compounds, consisting of three main types of ring dihydroxylation modules, followed by meta- or ortho-cleavage modules, together with an optional preprocessing module for converting methyl group to carboxyl group on the aromatic ring.

Reactions:
- Phenol => 4-Hydroxybenzoate. 4-Hydroxybenzoate <=> Phenol + CO2 (R01238, EC 4.1.1.61). Catalysed by flavin prenyltransferase: GJV85_06765.
